# Microbial metabolism in diverse environments - Mycobacterium tuberculosis variant bovis AF2122/97 (part 2 of 2)
KEGG pathway mbo01120
Organism: Mycobacterium tuberculosis variant bovis AF2122/97 (Prokaryotes > Bacteria > Actinomycetota > Mycobacterium)
Derived from the reference map by orthology, which does not show that the pathway is active here.

[Further reactions]
- 3-Phospho-D-glycerate <=> 3-Phosphonooxypyruvate. 3-Phospho-D-glycerate + NAD+ <=> 3-Phosphonooxypyruvate + NADH + H+ (R01513, EC 1.1.1.95). Catalysed by D-3-phosphoglycerate dehydrogenase / 2-oxoglutarate reductase: serA2 (BQ2027_MB0749C), serA1 (BQ2027_MB3020C).
- D-Fructose 6-phosphate <=> D-Fructose 1,6-bisphosphate. Diphosphate + D-Fructose 6-phosphate <=> Orthophosphate + D-Fructose 1,6-bisphosphate (R00764, EC 2.7.1.90). Catalysed by ATP-dependent phosphofructokinase / diphosphate-dependent phosphofructokinase: pfkA.
- D-Ribose 5-phosphate <=> 5-Phospho-alpha-D-ribose 1-diphosphate. ATP + D-Ribose 5-phosphate <=> AMP + 5-Phospho-alpha-D-ribose 1-diphosphate (R01049, EC 2.7.6.1). Catalysed by ribose-phosphate pyrophosphokinase: prsA (BQ2027_MB1045C).
- L-Serine <=> O-Acetyl-L-serine. L-Serine + Acetyl-CoA <=> O-Acetyl-L-serine + CoA (R00586, EC 2.3.1.30). Catalysed by serine O-acetyltransferase: cysE (BQ2027_MB2363).
- Hydrogen sulfide + O-Acetyl-L-serine <=> Acetate + L-Cysteine. O-Acetyl-L-serine + Hydrogen sulfide <=> L-Cysteine + Acetate (R00897, EC 2.5.1.47). Catalysed by cysteine synthase: cysK1 (BQ2027_MB2362), BQ2027_MB3709.
- L-Serine <=> 5,10-Methylenetetrahydromethanopterin. L-Serine + 5,6,7,8-Tetrahydromethanopterin <=> 5,10-Methylenetetrahydromethanopterin + Glycine + H2O (R09099, EC 2.1.2.1). Catalysed by glycine hydroxymethyltransferase: glyA2, glyA1.
- 2-Phospho-D-glycerate <=> 3-Phospho-D-glycerate (R01518, EC 5.4.2.11). Catalysed by 2,3-bisphosphoglycerate-dependent phosphoglycerate mutase: gpm1 (BQ2027_MB0499).
- alpha-D-Glucose 6-phosphate <=> beta-D-Fructose 6-phosphate (R02740, EC 5.3.1.9). Catalysed by glucose-6-phosphate isomerase: pgi.
- S-(Hydroxymethyl)glutathione <=> S-Formylglutathione. S-(Hydroxymethyl)glutathione + NAD+ <=> S-Formylglutathione + NADH + H+ (R06983, EC 1.1.1.284). Catalysed by S-(hydroxymethyl)glutathione dehydrogenase / alcohol dehydrogenase: adhB (BQ2027_MB0784C).
- L-Aspartate 4-semialdehyde <=> (2S,4S)-4-Hydroxy-2,3,4,5-tetrahydrodipicolinate. L-Aspartate 4-semialdehyde + Pyruvate <=> (2S,4S)-4-Hydroxy-2,3,4,5-tetrahydrodipicolinate + H2O (R10147, EC 4.3.3.7). Catalysed by 4-hydroxy-tetrahydrodipicolinate synthase: dapA (BQ2027_MB2774C).
- 3-Hydroxypimeloyl-CoA <=> 3-Oxopimeloyl-CoA. 3-Hydroxypimeloyl-CoA + NAD+ <=> 3-Oxopimeloyl-CoA + NADH + H+ (R05305, EC 1.1.1.35). Catalysed by 3-hydroxyacyl-CoA dehydrogenase / enoyl-CoA hydratase / 3-hydroxybutyryl-CoA epimerase: fadB.
- 3-Oxopimeloyl-CoA <=> Glutaryl-CoA. 3-Oxopimeloyl-CoA + CoA <=> Glutaryl-CoA + Acetyl-CoA (R05586, EC 2.3.1.16). Catalysed by acetyl-CoA acyltransferase: fadA5, fadA6, ltp1.
- Urea <=> HCO3- + Ammonia. Urea + 2 H2O <=> HCO3- + 2 Ammonia (R13420, EC 3.5.1.5). Catalysed by urease subunit alpha: ureC (BQ2027_MB1881); urease subunit beta: ureB (BQ2027_MB1880); urease subunit gamma: ureA (BQ2027_MB1879).
- Ammonia <=> L-Glutamine. ATP + L-Glutamate + Ammonia <=> ADP + Orthophosphate + L-Glutamine (R00253, EC 6.3.1.2). Catalysed by glutamine synthetase: glnA3 (BQ2027_MB1910), glnA1 (BQ2027_MB2244), glnA2 (BQ2027_MB2246C), glnA4 (BQ2027_MB2885C).
- Acrylic acid <=> Acrylamide. Acrylic acid + Ammonia <=> Acrylamide + H2O (R05551, EC 3.5.1.4). Catalysed by amidase: amiB2 (BQ2027_MB1294), amiA2 (BQ2027_MB2384), amiC (BQ2027_MB2912C), BQ2027_MB3200, amiD (BQ2027_MB3409).
- 3'-Phosphoadenylyl sulfate <=> Adenylyl sulfate. 3'-Phosphoadenylyl sulfate + H2O <=> Adenylyl sulfate + Orthophosphate (R00508, EC 3.1.3.7). Catalysed by 3'(2'), 5'-bisphosphate nucleotidase: cysQ (BQ2027_MB2155C); bifunctional oligoribonuclease and PAP phosphatase NrnA: nrnA (BQ2027_MB2862C).
- Sulfite <=> Sulfate. Sulfite + Oxygen + H2O <=> Sulfate + Hydrogen peroxide (R00533, EC 1.8.3.1). Catalysed by sulfite oxidase: BQ2027_MB1786.
- O-Succinyl-L-homoserine + Hydrogen sulfide <=> L-Homocysteine + Succinate (R01288, EC 2.5.1.48, 2.5.1.-). Catalysed by cystathionine gamma-synthase: metB (BQ2027_MB1108); O-succinylhomoserine sulfhydrylase: metZ (BQ2027_MB0397).
- Hydrogen sulfide <=> Polysulfide. n Hydrogen sulfide + n Quinone <=> Polysulfide + n Hydroquinone (R10152, EC 1.8.5.4). Catalysed by sulfide:quinone oxidoreductase: BQ2027_MB0338.
- Methanethiol <=> Dimethyl sulfide. S-Adenosyl-L-methionine + Methanethiol <=> S-Adenosyl-L-homocysteine + Dimethyl sulfide (R11546, EC 2.1.1.334). Catalysed by methanethiol S-methyltransferase: BQ2027_MB3266C.
- Thiosulfate <=> Sulfite. Thiosulfate + Cyanide ion <=> Sulfite + Thiocyanate (R01931, EC 2.8.1.1). Catalysed by thiosulfate/3-mercaptopyruvate sulfurtransferase: cysA2 (BQ2027_MB0838C), sseB (BQ2027_MB2314), cyp141 (BQ2027_MB3144), sseA (BQ2027_MB3311).
- D-Glucose 1-phosphate <=> UDP-glucose. UTP + D-Glucose 1-phosphate <=> Diphosphate + UDP-glucose (R00289, EC 2.7.7.9). Catalysed by UTP--glucose-1-phosphate uridylyltransferase: galU (BQ2027_MB1020).
- UDP-glucose <=> UDP-glucuronate. UDP-glucose + H2O + 2 NAD+ <=> UDP-glucuronate + 2 NADH + 2 H+ (R00286, EC 1.1.1.22). Catalysed by UDPglucose 6-dehydrogenase: udgA (BQ2027_MB0330).
- O-Phospho-L-serine <=> L-Serine. O-Phospho-L-serine + H2O <=> L-Serine + Orthophosphate (R00582, EC 3.1.3.3). Catalysed by phosphoserine phosphatase: serB2 (BQ2027_MB3068C).
- Ethanol <=> Acetaldehyde. Ethanol + NADP+ <=> Acetaldehyde + NADPH + H+ (R00746, EC 1.1.1.2). Catalysed by alcohol dehydrogenase (NADP+): adhC (BQ2027_MB3071).
- Ethanol <=> Acetaldehyde. Ethanol + NAD+ <=> Acetaldehyde + NADH + H+ (R00754, EC 1.1.1.1). Catalysed by alcohol dehydrogenase: adhE1 (BQ2027_MB0167C), adh (BQ2027_MB1557); S-(hydroxymethyl)glutathione dehydrogenase / alcohol dehydrogenase: adhB; alcohol dehydrogenase, propanol-preferring: adhA (BQ2027_MB1893).
- D-Fructose 1-phosphate <=> Glycerone phosphate. D-Fructose 1-phosphate <=> Glycerone phosphate + D-Glyceraldehyde (R02568, EC 4.1.2.13). Catalysed by fructose-bisphosphate aldolase, class II: fba.
- beta-D-Glucose <=> beta-D-Glucose 6-phosphate. ATP + beta-D-Glucose <=> ADP + beta-D-Glucose 6-phosphate (R01600, EC 2.7.1.2). Catalysed by glucokinase: BQ2027_MB0669.
- beta-D-Glucose <=> beta-D-Glucose 6-phosphate. Polyphosphate + beta-D-Glucose <=> Polyphosphate + beta-D-Glucose 6-phosphate (R02187, EC 2.7.1.63). Catalysed by polyphosphate glucokinase: ppgK (BQ2027_MB2721).
- alpha-D-Glucose <=> alpha-D-Glucose 6-phosphate. ATP + alpha-D-Glucose <=> ADP + alpha-D-Glucose 6-phosphate (R01786, EC 2.7.1.2). Catalysed by glucokinase: BQ2027_MB0669.
- alpha-D-Glucose <=> alpha-D-Glucose 6-phosphate. Polyphosphate + alpha-D-Glucose <=> Polyphosphate + alpha-D-Glucose 6-phosphate (R02189, EC 2.7.1.63). Catalysed by polyphosphate glucokinase: ppgK.
- D-Glucose 1-phosphate <=> alpha-D-Glucose 6-phosphate (R00959, EC 5.4.2.2). Catalysed by phosphoglucomutase: pgmA (BQ2027_MB3095C).
- Butanal <=> Butanoyl-CoA. Butanal + CoA + NAD+ <=> Butanoyl-CoA + NADH + H+ (R01172, EC 1.2.1.10). Catalysed by acetaldehyde dehydrogenase: hsag.
- Benzoyl phosphate <=> Benzoate. Benzoyl phosphate + H2O <=> Benzoate + Orthophosphate (R01421, EC 3.6.1.7). Catalysed by acylphosphatase: acyP (BQ2027_MB2947C).
- Cholesterol <=> Cholest-4-en-3-one. Cholesterol + Oxygen <=> Cholest-4-en-3-one + Hydrogen peroxide (R01459, EC 1.1.3.6). Catalysed by cholesterol oxidase: choD (BQ2027_MB3443C).
- Cholest-4-en-3-one <=> Delta4-Dafachronic acid. Cholest-4-en-3-one + 6 Reduced ferredoxin + 6 H+ + 3 Oxygen <=> Delta4-Dafachronic acid + 6 Oxidized ferredoxin + 4 H2O (R11357, EC 1.14.15.29). Catalysed by cholest-4-en-3-one 26-monooxygenase: cyp125 (BQ2027_MB3575C).
- Delta4-Dafachronic acid <=> (25S)-3-Oxocholest-4-en-26-oyl-CoA. ATP + Delta4-Dafachronic acid + CoA <=> AMP + Diphosphate + (25S)-3-Oxocholest-4-en-26-oyl-CoA (R10770, EC 6.2.1.42). Catalysed by 3-oxocholest-4-en-26-oate---CoA ligase: fadD19 (BQ2027_MB3544C).
- (25S)-3-Oxocholest-4-en-26-oyl-CoA <=> 3-Oxocholest-4,24-dien-26-oyl-CoA. (25S)-3-Oxocholest-4-en-26-oyl-CoA + Acceptor <=> 3-Oxocholest-4,24-dien-26-oyl-CoA + Reduced acceptor (R13463, EC 1.3.99.-). Catalysed by 3-oxocholest-4-en-26-oyl-CoA dehydrogenase alpha subunit: fadE26 (BQ2027_MB3534); 3-oxocholest-4-en-26-oyl-CoA dehydrogenase beta subunit: fadE27 (BQ2027_MB3535).
- Cholest-4-en-3-one <=> (25R)-3-Oxocholest-4-en-26-oate. Cholest-4-en-3-one + 6 Reduced [2Fe-2S] ferredoxin + 3 Oxygen <=> (25R)-3-Oxocholest-4-en-26-oate + 6 Oxidized [2Fe-2S] ferredoxin + 4 H2O (R11361, EC 1.14.15.28). Catalysed by cholest-4-en-3-one 26-monooxygenase: cyp142b (BQ2027_MB3547C), cyp142a (BQ2027_MB3548C).
- (25R)-3-Oxocholest-4-en-26-oate <=> (25R)-3-Oxocholest-4-en-26-oyl-CoA. (25R)-3-Oxocholest-4-en-26-oate + ATP + CoA <=> (25R)-3-Oxocholest-4-en-26-oyl-CoA + AMP + Diphosphate (R13461, EC 6.2.1.42). Catalysed by 3-oxocholest-4-en-26-oate---CoA ligase: fadD19.
- Pyridoxamine <=> Pyridoxal. Pyridoxamine + H2O + Oxygen <=> Pyridoxal + Ammonia + Hydrogen peroxide (R01710, EC 1.4.3.5). Catalysed by pyridoxamine 5'-phosphate oxidase: pdxH (BQ2027_MB2639).
- Pyridoxine <=> Pyridoxal. Pyridoxine + Oxygen <=> Pyridoxal + Hydrogen peroxide (R01711, EC 1.4.3.5). Catalysed by pyridoxamine 5'-phosphate oxidase: pdxH.
- L-Homoserine <=> O-Phospho-L-homoserine. ATP + L-Homoserine <=> ADP + O-Phospho-L-homoserine (R01771, EC 2.7.1.39). Catalysed by homoserine kinase: thrB (BQ2027_MB1328).
- O-Phospho-L-homoserine <=> L-Threonine. O-Phospho-L-homoserine + H2O <=> L-Threonine + Orthophosphate (R01466, EC 4.2.3.1). Catalysed by threonine synthase: thrC (BQ2027_MB1327).
- L-Homoserine <=> L-Aspartate 4-semialdehyde. L-Homoserine + NAD+ <=> L-Aspartate 4-semialdehyde + NADH + H+ (R01773, EC 1.1.1.3). Catalysed by homoserine dehydrogenase: thrA (BQ2027_MB1326).
- L-Homoserine <=> L-Aspartate 4-semialdehyde. L-Homoserine + NADP+ <=> L-Aspartate 4-semialdehyde + NADPH + H+ (R01775, EC 1.1.1.3). Catalysed by homoserine dehydrogenase: thrA.
- L-Homoserine <=> O-Succinyl-L-homoserine. Succinyl-CoA + L-Homoserine <=> CoA + O-Succinyl-L-homoserine (R01777, EC 2.3.1.46). Catalysed by homoserine O-acetyltransferase/O-succinyltransferase: metA (BQ2027_MB3373).
- Androstenedione <=> Androsta-1,4-diene-3,17-dione. Androstenedione + Acceptor <=> Androsta-1,4-diene-3,17-dione + Reduced acceptor (R09884, EC 1.3.99.4). Catalysed by 3-oxosteroid 1-dehydrogenase: kstd (BQ2027_MB3567).
- Androsta-1,4-diene-3,17-dione <=> 9alpha-Hydroxyandrosta-1,4-diene-3,17-dione. Androsta-1,4-diene-3,17-dione + 2 Reduced ferredoxin + 2 H+ + Oxygen <=> 9alpha-Hydroxyandrosta-1,4-diene-3,17-dione + 2 Oxidized ferredoxin + H2O (R09860, EC 1.14.15.30). Catalysed by 3-ketosteroid 9alpha-monooxygenase subunit A: ksha (BQ2027_MB3556); 3-ketosteroid 9alpha-monooxygenase subunit B: kshb (BQ2027_MB3602).
- 3-Hydroxy-9,10-secoandrosta-1,3,5(10)-triene-9,17-dione <=> 3,4-Dihydroxy-9,10-secoandrosta-1,3,5(10)-triene-9,17-dione. 3-Hydroxy-9,10-secoandrosta-1,3,5(10)-triene-9,17-dione + Reduced FMN + Oxygen <=> 3,4-Dihydroxy-9,10-secoandrosta-1,3,5(10)-triene-9,17-dione + FMN + H2O (R09819, EC 1.14.14.12). Catalysed by 3-hydroxy-9,10-secoandrosta-1,3,5(10)-triene-9,17-dione monooxygenase: hsaa (BQ2027_MB3601C).
- 3,4-Dihydroxy-9,10-secoandrosta-1,3,5(10)-triene-9,17-dione <=> 3-Hydroxy-5,9,17-trioxo-4,5:9,10-disecoandrosta-1(10),2-dien-4-oate. 3,4-Dihydroxy-9,10-secoandrosta-1,3,5(10)-triene-9,17-dione + Oxygen <=> 3-Hydroxy-5,9,17-trioxo-4,5:9,10-disecoandrosta-1(10),2-dien-4-oate (R04597, EC 1.13.11.25). Catalysed by 3,4-dihydroxy-9,10-secoandrosta-1,3,5(10)-triene-9,17-dione 4,5-dioxygenase: hsac (BQ2027_MB3599C).
- Links 3-Hydroxy-5,9,17-trioxo-4,5:9,10-disecoandrosta-1(10),2-dien-4-oate and 3-[(3aS,4S,7aS)-7a-Methyl-1,5-dioxo-octahydro-1H-inden-4-yl]propanoate. 3-Hydroxy-5,9,17-trioxo-4,5:9,10-disecoandrosta-1(10),2-dien-4-oate + H2O <=> 3-[(3aS,4S,7aS)-7a-Methyl-1,5-dioxo-octahydro-1H-inden-4-yl]propanoate + (2Z,4Z)-2-Hydroxyhexa-2,4-dienoate (R09883, EC 3.7.1.17). Catalysed by 4,5:9,10-diseco-3-hydroxy-5,9,17-trioxoandrosta-1(10),2-diene-4-oate hydrolase: hsad (BQ2027_MB3600C).
- 3-[(3aS,4S,7aS)-7a-Methyl-1,5-dioxo-octahydro-1H-inden-4-yl]propanoate <=> 3-[(3aS,4S,7aS)-7a-Methyl-1,5-dioxo-octahydro-1H-inden-4-yl]propanoyl-CoA. ATP + 3-[(3aS,4S,7aS)-7a-Methyl-1,5-dioxo-octahydro-1H-inden-4-yl]propanoate + CoA <=> AMP + Diphosphate + 3-[(3aS,4S,7aS)-7a-Methyl-1,5-dioxo-octahydro-1H-inden-4-yl]propanoyl-CoA (R10769, EC 6.2.1.41). Catalysed by HIP---CoA ligase: fadD3 (BQ2027_MB3591).
- N-Succinyl-LL-2,6-diaminoheptanedioate <=> LL-2,6-Diaminoheptanedioate. N-Succinyl-LL-2,6-diaminoheptanedioate + H2O <=> Succinate + LL-2,6-Diaminoheptanedioate (R02734, EC 3.5.1.18). Catalysed by succinyl-diaminopimelate desuccinylase: dapE (BQ2027_MB1234).
- LL-2,6-Diaminoheptanedioate <=> meso-2,6-Diaminoheptanedioate (R02735, EC 5.1.1.7). Catalysed by diaminopimelate epimerase: dapF (BQ2027_MB2745C).
- meso-2,6-Diaminoheptanedioate <=> L-Lysine. meso-2,6-Diaminoheptanedioate <=> L-Lysine + CO2 (R00451, EC 4.1.1.20). Catalysed by diaminopimelate decarboxylase: lysA (BQ2027_MB1325).
- L-Fuculose 1-phosphate <=> (S)-Lactaldehyde + Glycerone phosphate. L-Fuculose 1-phosphate <=> Glycerone phosphate + (S)-Lactaldehyde (R02262, EC 4.1.2.17). Catalysed by L-fuculose-phosphate aldolase: fucA (BQ2027_MB0748C).
- 2-Carboxy-2,5-dihydro-5-oxofuran-2-acetate <=> 2-Oxo-2,3-dihydrofuran-5-acetate. 2-Carboxy-2,5-dihydro-5-oxofuran-2-acetate <=> 2-Oxo-2,3-dihydrofuran-5-acetate + CO2 (R03470, EC 4.1.1.44). Catalysed by 4-carboxymuconolactone decarboxylase: BQ2027_MB0794, 4-carboxymuconolactone decarboxylase (Mb0794).
- D-Allose 6-phosphate <=> D-Allulose 6-phosphate (R09030, EC 5.3.1.6). Catalysed by ribose 5-phosphate isomerase B: rpib.
- 7-Methyl-3-oxo-6-octenoyl-CoA <=> 5-Methylhex-4-enoyl-CoA + Acetyl-CoA. 7-Methyl-3-oxo-6-octenoyl-CoA + CoA <=> 5-Methylhex-4-enoyl-CoA + Acetyl-CoA (R08091, EC 2.3.1.16). Catalysed by acetyl-CoA acyltransferase: fadA5, fadA6, ltp1.
- (2E)-5-Methylhexa-2,4-dienoyl-CoA <=> 3-Hydroxy-5-methylhex-4-enoyl-CoA. (2E)-5-Methylhexa-2,4-dienoyl-CoA + H2O <=> 3-Hydroxy-5-methylhex-4-enoyl-CoA (R08093, EC 4.2.1.17). Catalysed by enoyl-CoA hydratase: echA8, echA12, echA13, echA14, echA17, echA4, echA5, echA6, echA15, echA16, echA18, echA19, echA20, echA21; 3-hydroxyacyl-CoA dehydrogenase / enoyl-CoA hydratase / 3-hydroxybutyryl-CoA epimerase: fadB.
- 3-Hydroxy-5-methylhex-4-enoyl-CoA <=> 5-Methyl-3-oxo-4-hexenoyl-CoA. 3-Hydroxy-5-methylhex-4-enoyl-CoA + NAD+ <=> 5-Methyl-3-oxo-4-hexenoyl-CoA + NADH + H+ (R08094, EC 1.1.1.35). Catalysed by 3-hydroxyacyl-CoA dehydrogenase / enoyl-CoA hydratase / 3-hydroxybutyryl-CoA epimerase: fadB.
- 5-Methyl-3-oxo-4-hexenoyl-CoA <=> 3-Methylcrotonyl-CoA. 5-Methyl-3-oxo-4-hexenoyl-CoA + CoA <=> 3-Methylcrotonyl-CoA + Acetyl-CoA (R08095, EC 2.3.1.16). Catalysed by acetyl-CoA acyltransferase: fadA5, fadA6, ltp1.
- O-Phospho-L-serine <=> 3-Phosphonooxypyruvate. O-Phospho-L-serine + 2-Oxoglutarate <=> 3-Phosphonooxypyruvate + L-Glutamate (R04173, EC 2.6.1.52). Catalysed by phosphoserine aminotransferase: serC (BQ2027_MB0908C).
- 2,3,4,5-Tetrahydrodipicolinate <=> (2S,4S)-4-Hydroxy-2,3,4,5-tetrahydrodipicolinate. 2,3,4,5-Tetrahydrodipicolinate + NAD+ + H2O <=> (2S,4S)-4-Hydroxy-2,3,4,5-tetrahydrodipicolinate + NADH + H+ (R04198, EC 1.17.1.8). Catalysed by 4-hydroxy-tetrahydrodipicolinate reductase: dapB (BQ2027_MB2795C).
- 2,3,4,5-Tetrahydrodipicolinate <=> (2S,4S)-4-Hydroxy-2,3,4,5-tetrahydrodipicolinate. 2,3,4,5-Tetrahydrodipicolinate + NADP+ + H2O <=> (2S,4S)-4-Hydroxy-2,3,4,5-tetrahydrodipicolinate + NADPH + H+ (R04199, EC 1.17.1.8). Catalysed by 4-hydroxy-tetrahydrodipicolinate reductase: dapB.
- Protoanemonin <=> cis-Acetylacrylate. Protoanemonin + H2O <=> cis-Acetylacrylate (R05510, EC 3.1.1.45). Catalysed by carboxymethylenebutenolidase: BQ2027_MB2080, BQ2027_MB2787.
- 2,3,4,5-Tetrahydrodipicolinate <=> N-Succinyl-2-L-amino-6-oxoheptanedioate. Succinyl-CoA + 2,3,4,5-Tetrahydrodipicolinate + H2O <=> CoA + N-Succinyl-2-L-amino-6-oxoheptanedioate (R04365, EC 2.3.1.117). Catalysed by 2,3,4,5-tetrahydropyridine-2,6-dicarboxylate N-succinyltransferase: dapd (BQ2027_MB1233C).
- N-Succinyl-LL-2,6-diaminoheptanedioate <=> N-Succinyl-2-L-amino-6-oxoheptanedioate. N-Succinyl-LL-2,6-diaminoheptanedioate + 2-Oxoglutarate <=> N-Succinyl-2-L-amino-6-oxoheptanedioate + L-Glutamate (R04475, EC 2.6.1.17). Catalysed by acetylornithine/N-succinyldiaminopimelate aminotransferase: argD (BQ2027_MB1683); N-succinyldiaminopimelate aminotransferase: dapc (BQ2027_MB0881C).
- cis-4-Carboxymethylenebut-2-en-4-olide <=> 2-Maleylacetate. cis-4-Carboxymethylenebut-2-en-4-olide + H2O <=> 2-Maleylacetate (R03893, EC 3.1.1.45). Catalysed by carboxymethylenebutenolidase: BQ2027_MB2080, BQ2027_MB2787.
- 1,2-Dichloroethane <=> 2-Chloroethanol. 1,2-Dichloroethane + H2O <=> 2-Chloroethanol + Hydrochloric acid (R05284, EC 3.8.1.5). Catalysed by haloalkane dehalogenase: BQ2027_MB1864C, BQ2027_MB2318, dhaA (BQ2027_MB2610).
- Chloroacetaldehyde <=> Chloroacetic acid. Chloroacetaldehyde + NAD+ + H2O <=> Chloroacetic acid + NADH + H+ (R05286, EC 1.2.1.3). Catalysed by aldehyde dehydrogenase (NAD+): BQ2027_MB0152, BQ2027_MB0228C, aldA.
- trans-1,3-Dichloropropene <=> trans-3-Chloro-2-propene-1-ol. trans-1,3-Dichloropropene + H2O <=> trans-3-Chloro-2-propene-1-ol + Hydrochloric acid (R05367, EC 3.8.1.5). Catalysed by haloalkane dehalogenase: BQ2027_MB1864C, BQ2027_MB2318, dhaA.
- trans-3-Chloro-2-propene-1-ol <=> trans-3-Chloroallyl aldehyde. trans-3-Chloro-2-propene-1-ol + NAD+ <=> trans-3-Chloroallyl aldehyde + NADH + H+ (R05233, EC 1.1.1.1). Catalysed by alcohol dehydrogenase: adhE1, adh; S-(hydroxymethyl)glutathione dehydrogenase / alcohol dehydrogenase: adhB; alcohol dehydrogenase, propanol-preferring: adhA.
- trans-3-Chloroallyl aldehyde <=> trans-3-Chloroacrylic acid. trans-3-Chloroallyl aldehyde + H2O <=> trans-3-Chloroacrylic acid + 2 H+ (R05237, EC 1.2.1.3). Catalysed by aldehyde dehydrogenase (NAD+): BQ2027_MB0152, BQ2027_MB0228C, aldA.
- cis-1,3-Dichloropropene <=> cis-3-Chloro-2-propene-1-ol. cis-1,3-Dichloropropene + H2O <=> cis-3-Chloro-2-propene-1-ol + Hydrochloric acid (R05368, EC 3.8.1.5). Catalysed by haloalkane dehalogenase: BQ2027_MB1864C, BQ2027_MB2318, dhaA.
- cis-3-Chloro-2-propene-1-ol <=> cis-3-Chloroallyl aldehyde. cis-3-Chloro-2-propene-1-ol + NAD+ <=> cis-3-Chloroallyl aldehyde + NADH + H+ (R05234, EC 1.1.1.1). Catalysed by alcohol dehydrogenase: adhE1, adh; S-(hydroxymethyl)glutathione dehydrogenase / alcohol dehydrogenase: adhB; alcohol dehydrogenase, propanol-preferring: adhA.
- cis-3-Chloroallyl aldehyde <=> cis-3-Chloroacrylic acid. cis-3-Chloroallyl aldehyde + H2O <=> cis-3-Chloroacrylic acid + 2 H+ (R05238, EC 1.2.1.3). Catalysed by aldehyde dehydrogenase (NAD+): BQ2027_MB0152, BQ2027_MB0228C, aldA.
- 1,3,4,6-Tetrachloro-1,4-cyclohexadiene <=> 2,4,5-Trichloro-2,5-cyclohexadiene-1-ol. 1,3,4,6-Tetrachloro-1,4-cyclohexadiene + H2O <=> 2,4,5-Trichloro-2,5-cyclohexadiene-1-ol + Hydrochloric acid (R05369, EC 3.8.1.5). Catalysed by haloalkane dehalogenase: BQ2027_MB1864C, BQ2027_MB2318, dhaA.
- 2,4,5-Trichloro-2,5-cyclohexadiene-1-ol <=> 2,5-Dichloro-2,5-cyclohexadiene-1,4-diol. 2,4,5-Trichloro-2,5-cyclohexadiene-1-ol + H2O <=> 2,5-Dichloro-2,5-cyclohexadiene-1,4-diol + Hydrochloric acid (R05370, EC 3.8.1.5). Catalysed by haloalkane dehalogenase: BQ2027_MB1864C, BQ2027_MB2318, dhaA.
- Hydroxylaminobenzene <=> 2-Aminophenol. 2-Aminophenol <=> Hydroxylaminobenzene (R05383, EC 5.4.4.1). Catalysed by (hydroxyamino)benzene mutase: hab (BQ2027_MB3105).
- Benzoylacetyl-CoA <=> Benzoyl-CoA. Benzoylacetyl-CoA + CoA <=> Benzoyl-CoA + Acetyl-CoA (R05506, EC 2.3.1.16). Catalysed by acetyl-CoA acyltransferase: fadA5, fadA6, ltp1.
- Phenylpropanoate <=> cis-3-(Carboxy-ethyl)-3,5-cyclo-hexadiene-1,2-diol. Phenylpropanoate + Oxygen + NADH + H+ <=> cis-3-(Carboxy-ethyl)-3,5-cyclo-hexadiene-1,2-diol + NAD+ (R06782, EC 1.14.12.19). Catalysed by 3-phenylpropionate/trans-cinnamate dioxygenase ferredoxin reductase component: BQ2027_MB1900C.
- cis-2-Chloro-4-carboxymethylenebut-2-en-1,4-olide <=> 2-Chloromaleylacetate. cis-2-Chloro-4-carboxymethylenebut-2-en-1,4-olide + H2O <=> 2-Chloromaleylacetate (R05511, EC 3.1.1.45). Catalysed by carboxymethylenebutenolidase: BQ2027_MB2080, BQ2027_MB2787.
- trans-4-Carboxymethylenebut-2-en-4-olide <=> 2-Maleylacetate. trans-4-Carboxymethylenebut-2-en-4-olide + H2O <=> 2-Maleylacetate (R06838, EC 3.1.1.45). Catalysed by carboxymethylenebutenolidase: BQ2027_MB2080, BQ2027_MB2787.
- Limonene-1,2-epoxide <=> Limonene-1,2-diol. Limonene-1,2-epoxide + H2O <=> Limonene-1,2-diol (R05784, EC 3.3.2.8). Catalysed by limonene-1,2-epoxide hydrolase: ephg (BQ2027_MB2760).
- 2,5-Dichloro-carboxymethylenebut-2-en-4-olide <=> 2,5-Dichloro-4-oxohex-2-enedioate. 2,5-Dichloro-carboxymethylenebut-2-en-4-olide + H2O <=> 2,5-Dichloro-4-oxohex-2-enedioate (R06835, EC 3.1.1.45). Catalysed by carboxymethylenebutenolidase: BQ2027_MB2080, BQ2027_MB2787.
- 1-Hydroxymethylnaphthalene <=> 1-Naphthaldehyde. 1-Hydroxymethylnaphthalene + NAD+ <=> 1-Naphthaldehyde + NADH + H+ (R06917, EC 1.1.1.1). Catalysed by alcohol dehydrogenase: adhE1, adh; S-(hydroxymethyl)glutathione dehydrogenase / alcohol dehydrogenase: adhB; alcohol dehydrogenase, propanol-preferring: adhA.
- (2-Naphthyl)methanol <=> 2-Naphthaldehyde. (2-Naphthyl)methanol + NAD+ <=> 2-Naphthaldehyde + NADH + H+ (R06927, EC 1.1.1.1). Catalysed by alcohol dehydrogenase: adhE1, adh; S-(hydroxymethyl)glutathione dehydrogenase / alcohol dehydrogenase: adhB; alcohol dehydrogenase, propanol-preferring: adhA.
- 2-Phenylacetamide <=> Phenylacetic acid. 2-Phenylacetamide + H2O <=> Phenylacetic acid + Ammonia (R02540, EC 3.5.1.4). Catalysed by amidase: amiB2, amiA2, amiC, BQ2027_MB3200, amiD.
- beta-1,2,3,4,5,6-Hexachlorocyclohexane <=> beta-2,3,4,5,6-Pentachlorocyclohexanol. beta-1,2,3,4,5,6-Hexachlorocyclohexane + H2O <=> beta-2,3,4,5,6-Pentachlorocyclohexanol + Hydrochloric acid (R07669, EC 3.8.1.5). Catalysed by haloalkane dehalogenase: BQ2027_MB1864C, BQ2027_MB2318, dhaA.
- beta-2,3,4,5,6-Pentachlorocyclohexanol <=> beta-2,3,5,6-Tetrachloro-1,4-cyclohexanediol. beta-2,3,4,5,6-Pentachlorocyclohexanol + H2O <=> beta-2,3,5,6-Tetrachloro-1,4-cyclohexanediol + Hydrochloric acid (R07670, EC 3.8.1.5). Catalysed by haloalkane dehalogenase: BQ2027_MB1864C, BQ2027_MB2318, dhaA.
- Thiobenzamide <=> Thiobenzamide S-oxide. Thiobenzamide + Oxygen + NADPH + H+ <=> Thiobenzamide S-oxide + NADP+ + H2O (R07836, EC 1.14.13.-). Catalysed by monooxygenase: BQ2027_MB3110, ethA (BQ2027_MB3884C).
- Thiobenzamide S-oxide <=> Thiobenzamide S,S-dioxide. Thiobenzamide S-oxide + NADPH + H+ + Oxygen <=> Thiobenzamide S,S-dioxide + NADP+ + H2O (R07837, EC 1.14.13.-). Catalysed by monooxygenase: BQ2027_MB3110, ethA.
- Benzamide <=> Benzoate. Benzamide + H2O <=> Benzoate + Ammonia (R05590, EC 3.5.1.4). Catalysed by amidase: amiB2, amiA2, amiC, BQ2027_MB3200, amiD.
- 2,4-Diamino-6-nitrotoluene <=> 4-Acetamido-2-amino-6-nitrotoluene. 2,4-Diamino-6-nitrotoluene + Acetyl-CoA <=> 4-Acetamido-2-amino-6-nitrotoluene + CoA (R08036, EC 2.3.1.5). Catalysed by arylamine N-acetyltransferase: nat (BQ2027_MB3596C).
- Links (R)-(+)-Citronellal and Citronellate. (R)-(+)-Citronellal + NAD+ + H2O <=> Citronellate + NADH + H+ (R08087, EC 1.2.1.-). Catalysed by citronellol/citronellal dehydrogenase: BQ2027_MB3251.
- Links (S)-(-)-Citronellal and Citronellate. (S)-(-)-Citronellal + NAD+ + H2O <=> Citronellate + NADH + H+ (R08096, EC 1.2.1.-). Catalysed by citronellol/citronellal dehydrogenase: BQ2027_MB3251.
- 5-Fluoromuconolactone <=> 2-Maleylacetate. 5-Fluoromuconolactone + H2O <=> 2-Maleylacetate + Hydrofluoric acid (R08120, EC 3.1.1.45). Catalysed by carboxymethylenebutenolidase: BQ2027_MB2080, BQ2027_MB2787.
- 4-Fluoromuconolactone <=> 2-Maleylacetate. 4-Fluoromuconolactone + H2O <=> 2-Maleylacetate + Hydrofluoric acid (R08121, EC 3.1.1.45). Catalysed by carboxymethylenebutenolidase: BQ2027_MB2080, BQ2027_MB2787.
- 2,3,5-Trichlorodienelactone <=> 2,3,5-Trichloromaleylacetate. 2,3,5-Trichlorodienelactone + H2O <=> 2,3,5-Trichloromaleylacetate (R09136, EC 3.1.1.45). Catalysed by carboxymethylenebutenolidase: BQ2027_MB2080, BQ2027_MB2787.
- 3-Chloro-2-methyldienelactone <=> 3-Chloro-2-methylmaleylacetate. 3-Chloro-2-methyldienelactone + H2O <=> 3-Chloro-2-methylmaleylacetate (R09220, EC 3.1.1.45). Catalysed by carboxymethylenebutenolidase: BQ2027_MB2080, BQ2027_MB2787.
- 2-Chloro-5-methyl-cis-dienelactone <=> 2-Chloro-5-methylmaleylacetate. 2-Chloro-5-methyl-cis-dienelactone + H2O <=> 2-Chloro-5-methylmaleylacetate (R09222, EC 3.1.1.45). Catalysed by carboxymethylenebutenolidase: BQ2027_MB2080, BQ2027_MB2787.
- (4S)-Limonene-1,2-epoxide <=> (1R,2R,4S)-Limonene-1,2-diol. (4S)-Limonene-1,2-epoxide + H2O <=> (1R,2R,4S)-Limonene-1,2-diol (R09387, EC 3.3.2.8). Catalysed by limonene-1,2-epoxide hydrolase: ephg.
- Cholesterol <=> Cholest-4-en-3-one. Cholesterol + NAD+ <=> Cholest-4-en-3-one + NADH + H+ (R09920, EC 1.1.1.145, 5.3.3.1). Catalysed by 3beta-hydroxy-Delta5-steroid dehydrogenase / steroid Delta-isomerase: BQ2027_MB1136C.
- 5alpha-Androstane-3,17-dione <=> Androstenedione. 5alpha-Androstane-3,17-dione + Acceptor <=> Androstenedione + Reduced acceptor (R01834, EC 1.3.99.5). Catalysed by 3-oxo-5alpha-steroid 4-dehydrogenase: BQ2027_MB1848.
- 5-Androstene-3,17-dione <=> Androstenedione (R09955, EC 5.3.3.1). Catalysed by steroid Delta-isomerase: BQ2027_MB0783C.
- Links beta-Citronellol and (R)-(+)-Citronellal. beta-Citronellol + NAD+ <=> (R)-(+)-Citronellal + NADH + H+ (R10125, EC 1.1.1.-). Catalysed by citronellol/citronellal dehydrogenase: BQ2027_MB3251.
- Links (-)-Citronellol and (S)-(-)-Citronellal. (-)-Citronellol + NAD+ <=> (S)-(-)-Citronellal + NADH + H+ (R10126, EC 1.1.1.-). Catalysed by citronellol/citronellal dehydrogenase: BQ2027_MB3251.
- 3,24-Dioxocholest-4-en-26-oyl-CoA <=> 3-Oxochol-4-en-24-oyl-CoA. 3,24-Dioxocholest-4-en-26-oyl-CoA + CoA <=> 3-Oxochol-4-en-24-oyl-CoA + Propanoyl-CoA (R13467, EC 2.3.1.16). Catalysed by acetyl-CoA acyltransferase: fadA5, fadA6, ltp1.
- 3-Oxochol-4-en-24-oyl-CoA <=> 3-Oxochol-4,22-dien-24-oyl-CoA. 3-Oxochol-4-en-24-oyl-CoA + Acceptor <=> 3-Oxochol-4,22-dien-24-oyl-CoA + Reduced acceptor (R13468, EC 1.3.99.-). Catalysed by 3-oxochol-4-en-24-oyl-CoA dehydrogenase: fadE34 (BQ2027_MB3604C).
- 3,22-Dioxochol-4-en-24-oyl-CoA <=> 3-Oxopregnene-20-carboxyl-CoA. 3,22-Dioxochol-4-en-24-oyl-CoA + CoA <=> 3-Oxopregnene-20-carboxyl-CoA + Acetyl-CoA (R13471, EC 2.3.1.16). Catalysed by acetyl-CoA acyltransferase: fadA5, fadA6, ltp1.
- 3-Oxo-4,17-pregnadiene-20-carboxyl-CoA <=> 17-Hydroxy-3-oxo-4-pregnene-20-carboxyl-CoA. 3-Oxo-4,17-pregnadiene-20-carboxyl-CoA + H2O <=> 17-Hydroxy-3-oxo-4-pregnene-20-carboxyl-CoA (R13473, EC 4.2.1.-). Catalysed by 3-oxo-4,17-pregnadiene-20-carboxyl-CoA hydratase alpha subunit: BQ2027_MB3572C; 3-oxo-4,17-pregnadiene-20-carboxyl-CoA hydratase beta subunit: BQ2027_MB3571C.
- 17-Hydroxy-3-oxo-4-pregnene-20-carboxyl-CoA <=> Androstenedione. 17-Hydroxy-3-oxo-4-pregnene-20-carboxyl-CoA <=> Androstenedione + Propanoyl-CoA (R13474, EC 4.1.3.-). Catalysed by 17-hydroxy-3-oxo-4-pregnene-20-carboxyl-CoA lyase: ltp2 (BQ2027_MB3570C).
- (2E)-3-[(3aS,4S,5R,7aS)-5-Hydroxy-7a-methyl-1-oxooctahydro-1H-inden-4-yl]prop-2-enoyl-CoA <=> 3-[(3aS,4S,5R,7aS)-5-Hydroxy-7a-methyl-1-oxooctahydro-1H-inden-4-yl]-3-hydroxypropanoyl-CoA. (2E)-3-[(3aS,4S,5R,7aS)-5-Hydroxy-7a-methyl-1-oxooctahydro-1H-inden-4-yl]prop-2-enoyl-CoA + H2O <=> 3-[(3aS,4S,5R,7aS)-5-Hydroxy-7a-methyl-1-oxooctahydro-1H-inden-4-yl]-3-hydroxypropanoyl-CoA (R13477, EC 4.2.1.-). Catalysed by enoyl-CoA hydratase: htdz (BQ2027_MB0135).
- 3-[(3aS,4S,5R,7aS)-5-Hydroxy-7a-methyl-1-oxooctahydro-1H-inden-4-yl]-3-oxopropanoyl-CoA <=> (3aS,4S,5R,7aS)-5-Hydroxy-7a-methyl-1-oxooctahydro-1H-indene-4-carboxyl-CoA + Acetyl-CoA. 3-[(3aS,4S,5R,7aS)-5-Hydroxy-7a-methyl-1-oxooctahydro-1H-inden-4-yl]-3-oxopropanoyl-CoA + CoA <=> (3aS,4S,5R,7aS)-5-Hydroxy-7a-methyl-1-oxooctahydro-1H-indene-4-carboxyl-CoA + Acetyl-CoA (R13479, EC 2.3.1.16). Catalysed by acetyl-CoA acyltransferase: fadA5, fadA6, ltp1.
- 9-Carboxy-6-methyl-3,7-dioxononanoyl-CoA <=> 7-Carboxy-4-methyl-5-oxoheptanoyl-CoA. 9-Carboxy-6-methyl-3,7-dioxononanoyl-CoA + CoA <=> 7-Carboxy-4-methyl-5-oxoheptanoyl-CoA + Acetyl-CoA (R13483, EC 2.3.1.16). Catalysed by acetyl-CoA acyltransferase: fadA5, fadA6, ltp1.

[Other genes on the map]
- fadE28 (BQ2027_MB3574C): PROBABLE ACYL-COA DEHYDROGENASE FADE28 [K22821; EC 1.3.99.-]
- fadE29 (BQ2027_MB3573C): PROBABLE ACYL-COA DEHYDROGENASE FADE29 [K22822; EC 1.3.99.-]
- fadE33 (BQ2027_MB3594): 5OH-HIP-CoA dehydrogenase [K28221; EC 1.3.99.-]
- echA20 (BQ2027_MB3580): HIEC-CoA hydrolase [K28227; EC 4.1.-.-]
- fadE31 (BQ2027_MB3592): acyl-CoA dehydrogenase [K28230; EC 1.3.99.-]

[Modules complete in this genome]
- Pentose phosphate pathway (Pentose phosphate cycle) (M00004)
- Pentose phosphate pathway, oxidative phase, glucose-6P => ribulose-5P (M00006)
- Pentose phosphate pathway, non-oxidative phase, fructose-6P => ribose-5P (M00007)
- Assimilatory sulfate reduction, sulfate => H2S (M00176)
- Dissimilatory nitrate reduction, nitrate => ammonia (M00530)
- Phosphate acetyltransferase-acetate kinase pathway, acetyl-CoA => acetate (M00579)
- Methylcitrate cycle (M00982)
